2-oxoglutarate decarboxylation to succinyl-CoA in Stanieria cyanosphaera
Subsystem of Stanieria-Cyanosphaera (paromita98/RECONSTRUCTION-OF-GENOME-SCALE-METABOLIC-MODEL), a genome-scale metabolic model of Stanieria cyanosphaera. It holds 7 reactions and 3 genes.

1. pyruvate:NAD+ 2-oxidoreductase (CoA-acetylating), EC 1.8.1.4, 1.6.4.3
   Pyruvate + NAD + CoA → CO2 + NADH + Acetyl-CoA  (cytosol)
   Genes: NC_019748_1_4419370_4418018

2. glycine synthase, EC 1.4.4.2
   NAD + Glycine + Tetrahydrofolate → CO2 + NH3 + NADH + 5-10-Methylenetetrahydrofolate  (cytosol)
   Genes: NC_019748_1_4458776_4461592 or NC_019748_1_1879413_1880489 or NC_019748_1_4419370_4418018

3. Dihydrolipoamide:NAD+ oxidoreductase, EC 1.8.1.4, 1.6.4.3
   NAD + Dihydrolipoamide ⇌ H+ + NADH + Lipoamide  (cytosol)
   Genes: NC_019748_1_4419370_4418018

4. 2-oxoadipate dehydrogenase complex, EC 1.8.1.4, 1.6.4.3
   H+ + NAD + CoA + 2-Oxoadipate → CO2 + NADH + Glutaryl-CoA  (cytosol)
   Genes: NC_019748_1_4419370_4418018

5. dihydrolipoylprotein:NAD+ oxidoreductase, EC 1.8.1.4, 1.6.4.3
   NAD + Dihydrolipolprotein ⇌ H+ + NADH + Lipoylprotein  (cytosol)
   Genes: NC_019748_1_4419370_4418018

6. 2-Oxoglutarate dehydrogenase complex, EC 1.8.1.4, 1.6.4.3
   NAD + 2-Oxoglutarate + CoA → CO2 + NADH + Succinyl-CoA  (cytosol)
   Genes: NC_019748_1_4419370_4418018

7. enzyme N6-(dihydrolipoyl)lysine:NAD+ oxidoreductase, EC 1.8.1.4, 1.6.4.3
   NAD + Dihydrolipoamide-E ⇌ H+ + NADH + Enzyme N6-(lipoyl)lysine  (cytosol)
   Genes: NC_019748_1_4419370_4418018